Transport, Outer Membrane Porin in an organism or community that the file does not name
Subsystem of SRR9220072.asm1 (Gibbons-Lab/2021_microbiome_course_data), a genome-scale metabolic model of an organism or community that the file does not name. It holds 78 reactions and 1 gene.
The model file names no subsystems; reactions are grouped by the subsystem or pathway that their identifiers have in BiGG, VMH, KEGG or MetaCyc, so a group may be only a fragment of its pathway.

- 3 AMP [extracellular space] <=> 3 AMP [periplasm]. 3AMP transport via diffusion (extracellular to periplasm), no gene assigned.
- 3 CMP [extracellular space] <=> 3 CMP [periplasm]. 3CMP transport via diffusion (extracellular to periplasm), no gene assigned.
- Guanosine 3 phosphate [extracellular space] <=> Guanosine 3 phosphate [periplasm]. 3GMP transport via diffusion (extracellular to periplasm), no gene assigned.
- 3 UMP [extracellular space] <=> 3 UMP [periplasm]. 3UMP transport via diffusion (extracellular to periplasm), no gene assigned.
- 5-Dehydro-D-gluconate [extracellular space] <=> 5-Dehydro-D-gluconate [periplasm]. 5-Dehydro-D-gluconate transport via diffusion (extracellular to periplasm), no gene assigned.
- 4-Aminobutanoate [extracellular space] <=> 4-Aminobutanoate [periplasm]. 4-aminobutyrate transport via diffusion (extracellular to periplasm), no gene assigned.
- N-Acetyl-D-glucosamine [extracellular space] <=> N-Acetyl-D-glucosamine [periplasm]. N-Acetyl-D-glucosamine transport via diffusion (extracellular to periplasm), no gene assigned.
- Adenine [extracellular space] <=> Adenine [periplasm]. Adenine transport via diffusion (extracellular to periplasm), no gene assigned.
- 2-Oxoglutarate [extracellular space] <=> 2-Oxoglutarate [periplasm]. Alpha-ketoglutarate transport via diffusion (extracellular to periplasm), no gene assigned.
- D-Alanyl-D-alanine [extracellular space] <=> D-Alanyl-D-alanine [periplasm]. D-alanyl-D-alanine (DalaDala) transport via diffusion (extracellular to periplasm), no gene assigned.
- L-Alanine [extracellular space] <=> L-Alanine [periplasm]. L-alanine transport via diffusion (extracellular to periplasm), no gene assigned.
- N-Acetyl-D-glucosamine(anhydrous)N-Acetylmuramic acid [extracellular space] <=> N-Acetyl-D-glucosamine(anhydrous)N-Acetylmuramic acid [periplasm]. GlcNAc-anhMurNAc transport via diffusion (extracellular to periplasm), no gene assigned.
- L-Arginine [extracellular space] <=> L-Arginine [periplasm]. L-arginine transport via diffusion (extracellular to periplasm), no gene assigned.
- L-Aspartate [extracellular space] <=> L-Aspartate [periplasm]. L-aspartate transport via diffusion (extracellular to periplasm), no gene assigned.
- Beta-Alanine [extracellular space] <=> Beta-Alanine [periplasm]. Beta-alanine transport via diffusion (extracellular to periplasm), no gene assigned.
- Cadmium [extracellular space] <=> Cadmium [periplasm]. Cadmium (Cd+2) transport via diffusion (extracellular to periplasm), no gene assigned.
- Choline [extracellular space] <=> Choline [periplasm]. Choline transport via diffusion (extracellular to periplasm), no gene assigned.
- N,N'-diacetylchitobiose [extracellular space] <=> N,N'-diacetylchitobiose [periplasm]. Chitobiose transport via diffusion (extracellular to periplasm), no gene assigned.
- Citrate [extracellular space] <=> Citrate [periplasm]. Citrate transport via diffusion (extracellular to periplasm), no gene assigned.
- Cellobiose [extracellular space] <=> Cellobiose [periplasm]. Cellobiose transport transport via diffusion extracellular to periplasm, no gene assigned.
- Chloride [extracellular space] <=> Chloride [periplasm]. Chloride (Cl-1) transport via diffusion (extracellular to periplasm), no gene assigned.
- Chloramphenicol [extracellular space] <=> Chloramphenicol [periplasm]. Chloramphenicol transport via diffusion (extracellular to periplasm), no gene assigned.
- CO2 [extracellular space] <=> CO2 [periplasm]. CO2 transport via diffusion (extracellular to periplasm), spontaneous (no gene).
- L-Carnitine [extracellular space] <=> L-Carnitine [periplasm]. L-carnitine transport via diffusion (extracellular to periplasm), no gene assigned.
- Decanoate (n-C10:0) [extracellular space] <=> Decanoate (n-C10:0) [periplasm]. Decanoate transport via diffusion (extracellular to periplasm), no gene assigned.
- D-Serine [extracellular space] <=> D-Serine [periplasm]. D-serine transport via diffusion (extracellular to periplasm), no gene assigned.
- Ethanolamine [extracellular space] <=> Ethanolamine [periplasm]. Ethanolamine transport via diffusion (extracellular), no gene assigned.
- Fe2+ [extracellular space] <=> Fe2+ [periplasm]. Iron (II) transport via diffusion (extracellular to periplasm), no gene assigned.
- Iron (Fe3+) [extracellular space] <=> Iron (Fe3+) [periplasm]. Iron (III) transport via diffusion (extracellular to periplasm), no gene assigned.
- D-Glucose 1-phosphate [extracellular space] <=> D-Glucose 1-phosphate [periplasm]. D-glucose 1-phosphate transport via diffusion, no gene assigned.
- Sn-Glycero-3-phosphocholine [extracellular space] <=> Sn-Glycero-3-phosphocholine [periplasm]. Glycero-3-phosphocholine transport via diffusion (extracellular to periplasm), no gene assigned.
- Sn-Glycero-3-phosphoethanolamine [extracellular space] <=> Sn-Glycero-3-phosphoethanolamine [periplasm]. Glycero-3-phosphoethanolamine transport via diffusion (extracellular to periplasm), no gene assigned.
- Sn-Glycero-3-phospho-1-inositol [extracellular space] <=> Sn-Glycero-3-phospho-1-inositol [periplasm]. Glycero-3-phospho-1-inositol transport via diffusion (extracellular to periplasm), no gene assigned.
- D-Gluconate [extracellular space] <=> D-Gluconate [periplasm]. D-gluconate transport via diffusion (extracellular to periplasm), no gene assigned.
- L-Glutamine [extracellular space] <=> L-Glutamine [periplasm]. L-glutamine transport via diffusion (extracellular to periplasm), no gene assigned.
- Glycine betaine [extracellular space] <=> Glycine betaine [periplasm]. Glycine betaine transport via diffusion (extracellular to periplasm), no gene assigned.
- Glycerol 2-phosphate [extracellular space] <=> Glycerol 2-phosphate [periplasm]. Glycerol-2-phosphate transport via diffusion (extracellular to periplasm), no gene assigned.
- H2O [extracellular space] <=> H2O [periplasm]. H2O transport via diffusion (extracellular to periplasm), spontaneous (no gene).
- L-Histidine [extracellular space] <=> L-Histidine [periplasm]. L-histidine transport via diffusion (extracellular to periplasm), no gene assigned.
- Hexanoate (n-C6:0) [extracellular space] <=> Hexanoate (n-C6:0) [periplasm]. Hexanoate transport via diffusion (extracellular to periplasm), no gene assigned.
- L-Idonate [extracellular space] <=> L-Idonate [periplasm]. L-idonate transport via diffusion (extracellular to periplasm), no gene assigned.
- L-alanine-L-glutamate [extracellular space] <=> L-alanine-L-glutamate [periplasm]. L-alanyl-L-glutamate transport via diffusion (extracellular to periplasm), no gene assigned.
- L-Leucine [extracellular space] <=> L-Leucine [periplasm]. L-leucine transport via diffusion (extracellular to periplasm), no gene assigned.
- L-Lysine [extracellular space] <=> L-Lysine [periplasm]. L-lysine transport via diffusion (extracellular to periplasm), no gene assigned.
- D-Mannose [extracellular space] <=> D-Mannose [periplasm]. D-mannose transport via diffusion (extracellular to periplasm), no gene assigned.
- Methanol [extracellular space] <=> Methanol [periplasm]. Methanol transport via diffusion (extracellular to periplasm), spontaneous (no gene).
- D-Methionine [extracellular space] <=> D-Methionine [periplasm]. D-methionine transport via diffusion (extracellular to periplasm), no gene assigned.
- L-Methionine [extracellular space] <=> L-Methionine [periplasm]. L-methionine transport via diffusion (extracellular to periplasm), no gene assigned.
- Magnesium [extracellular space] <=> Magnesium [periplasm]. Magnesium (Mg+2) transport via diffusion (extracellular to periplasm), no gene assigned.
- S-Methyl-L-methionine [extracellular space] <=> S-Methyl-L-methionine [periplasm]. S-methyl-L-methionine transport via diffusion (extracellular to periplasm), no gene assigned.
- Ammonium [extracellular space] <=> Ammonium [periplasm]. Ammonia transport via diffusion (extracellular to periplasm), spontaneous (no gene).
- NMN [extracellular space] <=> NMN [periplasm]. NMN transport via diffusion (extracellular to periplasm), no gene assigned.
- Nitrite [extracellular space] <=> Nitrite [periplasm]. Nitrite transport via diffusion (extracellular to periplasm), no gene assigned.
- Nitrate [extracellular space] <=> Nitrate [periplasm]. Nitrate transport via diffusion (extracellular to periplasm), no gene assigned.
- O2 [extracellular space] <=> O2 [periplasm]. Oxygen transport via diffusion (extracellular to periplasm), spontaneous (no gene).
- Octanoate (n-C8:0) [extracellular space] <=> Octanoate (n-C8:0) [periplasm]. Octanoate transport via diffusion (extracellular to periplasm), no gene assigned.
- Ornithine [extracellular space] <=> Ornithine [periplasm]. Ornithine transport via diffusion (extracellular to periplasm), no gene assigned.
- Phenylacetaldehyde [extracellular space] <=> Phenylacetaldehyde [periplasm]. Phenethylacetaldehyde transport via diffusion (extracellular to periplasm), no gene assigned.
- Phenethylamine [extracellular space] <=> Phenethylamine [periplasm]. Phenethylamine transport via diffusion (extracellular to periplasm), no gene assigned.
- Propionate (n-C3:0) [extracellular space] <=> Propionate (n-C3:0) [periplasm]. Propionate transport via diffusion, no gene assigned.
- L-Proline [extracellular space] <=> L-Proline [periplasm]. L-proline transport via diffusion (extracellular to periplasm), no gene assigned.
- O-Phospho-L-serine [extracellular space] <=> O-Phospho-L-serine [periplasm]. Phospho-L-serine transport via diffusion (extracellular to periplasm), no gene assigned.
- Alpha-D-Ribose 5-phosphate [extracellular space] <=> Alpha-D-Ribose 5-phosphate [periplasm]. Ribose 5-phosphate transport via diffusion (extracellular to periplasm), no gene assigned.
- Raffinose [extracellular space] <=> Raffinose [periplasm]. Raffinose transport transport via diffusion extracellular to periplasm, no gene assigned.
- Selenate [extracellular space] <=> Selenate [periplasm]. Selenate transport via diffusion (extracellular to periplasm), no gene assigned.
- Shikimate [extracellular space] <=> Shikimate [periplasm]. Shikimate transport via diffusion (extracellular to periplasm), no gene assigned.
- Selenite [extracellular space] <=> Selenite [periplasm]. Selenite transport via diffusion (extracellular to periplasm), no gene assigned.
- Sulfate [extracellular space] <=> Sulfate [periplasm]. Sulfate transport via diffusion (extracellular to periplasm), no gene assigned.
- Sucrose [extracellular space] <=> Sucrose [periplasm]. Sucrose transport transport via diffusion (extracellular to periplasm), no gene assigned.
- Sucrose [periplasm] => Sucrose [cytosol]. Sucrose transport via permease, encoded by k141_11_187.
- L-Threonine O-3-phosphate [extracellular space] <=> L-Threonine O-3-phosphate [periplasm]. Phospho-L-threonine transport via diffusion (extracellular to periplasm), no gene assigned.
- Trehalose [extracellular space] <=> Trehalose [periplasm]. Trehalose transport via diffusion (extracellular to periplasm), no gene assigned.
- UMP [extracellular space] <=> UMP [periplasm]. UMP transport via diffusion (extracellular to periplasm), no gene assigned.
- Urate [extracellular space] <=> Urate [periplasm]. Uric acid transport, no gene assigned.
- Uracil [extracellular space] <=> Uracil [periplasm]. Uracil transport via diffusion (extracellular to periplasm), no gene assigned.
- L-Valine [extracellular space] <=> L-Valine [periplasm]. L-valine transport via diffusion (extracellular to periplasm), no gene assigned.
- Xanthine [extracellular space] <=> Xanthine [periplasm]. Xanthine transport via diffusion (extracellular to periplasm), no gene assigned.
- D-Xylose [extracellular space] <=> D-Xylose [periplasm]. D-xylose transport via diffusion (extracellular to periplasm), no gene assigned.